Metabolic pathways - Streptomyces mobaraensis (part 5 of 9)
KEGG pathway smob01100
Organism: Streptomyces mobaraensis (Prokaryotes > Bacteria > Actinomycetota > Streptomyces)
The steps and any description are KEGG's general ones. This genome's genes are matched to them by orthology.
Only part of this genome's gene assignments is listed here.

Fatty acid biosynthesis, initiation (module M00082, partly present):
Step 4: Acetyl-[acyl-carrier protein] + Malonyl-[acyl-carrier protein] <=> Acetoacetyl-[acp]. Acetyl-[acyl-carrier protein] + Malonyl-[acyl-carrier protein] <=> Acetoacetyl-[acp] + CO2 + Acyl-carrier protein (R04355, EC 2.3.1.179). Catalysed by 3-oxoacyl-[acyl-carrier-protein] synthase II: J7W19_02375, J7W19_02380, J7W19_05565, fabF, J7W19_25935, J7W19_28575.
  Alternative to steps 3-4: Acetyl-CoA + Malonyl-[acyl-carrier protein] <=> Acetoacetyl-[acp]. Acetyl-CoA + Malonyl-[acyl-carrier protein] <=> Acetoacetyl-[acp] + CoA + CO2 (R10707, EC 2.3.1.180). Catalysed by 3-oxoacyl-[acyl-carrier-protein] synthase III: J7W19_00160, J7W19_06205, J7W19_09855, J7W19_21755.

Molybdenum cofactor biosynthesis, GTP => molybdenum cofactor (module M00880, partly present):
Step 1: GTP <=> (8S)-3',8-Cyclo-7,8-dihydroguanosine 5'-triphosphate. GTP + S-Adenosyl-L-methionine + Reduced acceptor <=> (8S)-3',8-Cyclo-7,8-dihydroguanosine 5'-triphosphate + 5'-Deoxyadenosine + L-Methionine + Acceptor (R09394, EC 4.1.99.22). Catalysed by GTP 3',8-cyclase: moaA (J7W19_07000), J7W19_29460.
Step 2: (8S)-3',8-Cyclo-7,8-dihydroguanosine 5'-triphosphate <=> Precursor Z. (8S)-3',8-Cyclo-7,8-dihydroguanosine 5'-triphosphate + H2O <=> Precursor Z + Diphosphate (R11372, EC 4.6.1.17). Catalysed by cyclic pyranopterin monophosphate synthase: moaC (J7W19_13105).
Step 3: Precursor Z <=> Molybdopterin. Precursor Z + 2 Thiocarboxy-[sulfur-carrier protein] <=> Molybdopterin + 2 Sulfur-carrier protein (R09395, EC 2.8.1.12). Catalysed by molybdopterin synthase catalytic subunit: J7W19_21490.
Step 4: Molybdopterin <=> Adenylated molybdopterin. Reaction R09726.
Step 5: Adenylated molybdopterin <=> Molybdoenzyme molybdenum cofactor. Adenylated molybdopterin + Molybdate <=> Molybdoenzyme molybdenum cofactor + AMP + H2O (R09735, EC 2.10.1.1). Catalysed by molybdopterin molybdotransferase: J7W19_13110, J7W19_15730.

Ergothioneine biosynthesis, bacteria, histidine => ergothioneine (module M01062, partly present):
Step 1: L-Glutamate + L-Cysteine <=> gamma-L-Glutamyl-L-cysteine. ATP + L-Glutamate + L-Cysteine <=> ADP + Orthophosphate + gamma-L-Glutamyl-L-cysteine (R00894, EC 6.3.2.2). Catalysed by glutamate---cysteine ligase: egtA (J7W19_29445); glutamate---cysteine ligase / carboxylate-amine ligase: J7W19_01900, J7W19_02810.
Step 2: New starting compound: L-Histidine <=> Hercynine. L-Histidine + 3 S-Adenosyl-L-methionine + H+ <=> Hercynine + 3 S-Adenosyl-L-homocysteine (R01169, EC 2.1.1.44). Catalysed by L-histidine Nalpha-methyltransferase: egtD (J7W19_29430).
Step 3: gamma-L-Glutamyl-L-cysteine + Hercynine <=> gamma-L-Glutamyl-S-(hercyn-2-yl)-L-cysteine S-oxide. Hercynine + gamma-L-Glutamyl-L-cysteine + Oxygen <=> gamma-L-Glutamyl-S-(hercyn-2-yl)-L-cysteine S-oxide + H2O (R11013, EC 1.14.99.50). Catalysed by gamma-glutamyl hercynylcysteine S-oxide synthase: egtB (J7W19_29440).
Step 4: gamma-L-Glutamyl-S-(hercyn-2-yl)-L-cysteine S-oxide <=> S-(Hercyn-2-yl)-L-cysteine S-oxide. gamma-L-Glutamyl-S-(hercyn-2-yl)-L-cysteine S-oxide + H2O <=> S-(Hercyn-2-yl)-L-cysteine S-oxide + L-Glutamate (R11021, EC 3.5.1.118). Catalysed by gamma-glutamyl hercynylcysteine S-oxide hydrolase: egtC (J7W19_29435).
Step 5: S-(Hercyn-2-yl)-L-cysteine S-oxide <=> Ergothioneine. Reaction R11023.

Phenylalanine biosynthesis, chorismate => phenylpyruvate => phenylalanine (module M00024, partly present):
Step 1: Chorismate <=> Prephenate (R01715, EC 5.4.99.5). Catalysed by chorismate mutase: J7W19_07770; chorismate mutase: J7W19_19600.
Step 2: Prephenate <=> Phenylpyruvate. Prephenate <=> Phenylpyruvate + H2O + CO2 (R01373, EC 4.2.1.51). Catalysed by prephenate dehydratase: pheA (J7W19_16690).
Step 3: Phenylpyruvate <=> L-Phenylalanine. L-Phenylalanine + 2-Oxoglutarate <=> Phenylpyruvate + L-Glutamate (R00694, EC 2.6.1.1, 2.6.1.9). Catalysed by aspartate aminotransferase: J7W19_14030; histidinol-phosphate aminotransferase: J7W19_07180, J7W19_07985, hisC, J7W19_17105.

Polyamine biosynthesis, arginine => agmatine => putrescine => spermidine (module M00133, partly present):
Step 1: L-Arginine <=> Agmatine. L-Arginine <=> Agmatine + CO2 (R00566, EC 4.1.1.19). Catalysed by arginine decarboxylase: J7W19_31520.
Step 2: Agmatine <=> Putrescine. Agmatine + H2O <=> Putrescine + Urea (R01157, EC 3.5.3.11). Catalysed by agmatinase: speB (J7W19_27555).
Step 3: New starting compound: S-Adenosyl-L-methionine <=> S-Adenosylmethioninamine. Reaction R00178.
Step 4: S-Adenosylmethioninamine + Putrescine <=> Spermidine. S-Adenosylmethioninamine + Putrescine <=> 5'-Methylthioadenosine + Spermidine (R01920, EC 2.5.1.16). Catalysed by spermidine synthase: J7W19_15265.

C1-unit interconversion, prokaryotes (module M00140, partly present):
Step 1: Tetrahydrofolate <=> 5,10-Methylenetetrahydrofolate. 5,10-Methylenetetrahydrofolate + Glycine + H2O <=> Tetrahydrofolate + L-Serine (R00945, EC 2.1.2.1). Catalysed by glycine hydroxymethyltransferase: J7W19_22225, J7W19_22760.
Step 2: 5,10-Methylenetetrahydrofolate <=> 5,10-Methenyltetrahydrofolate. 5,10-Methylenetetrahydrofolate + NADP+ <=> 5,10-Methenyltetrahydrofolate + NADPH (R01220, EC 1.5.1.5). Catalysed by methylenetetrahydrofolate dehydrogenase (NADP+) / methenyltetrahydrofolate cyclohydrolase: J7W19_19740.
Step 3: 5,10-Methenyltetrahydrofolate <=> 10-Formyltetrahydrofolate. 5,10-Methenyltetrahydrofolate + H2O <=> 10-Formyltetrahydrofolate + H+ (R01655, EC 3.5.4.9). Catalysed by methylenetetrahydrofolate dehydrogenase (NADP+) / methenyltetrahydrofolate cyclohydrolase: J7W19_19740.
Step 4: 10-Formyltetrahydrofolate <=> Tetrahydrofolate. Reaction R00943.

Histidine degradation, histidine => N-formiminoglutamate => glutamate (module M00045, partly present):
Step 1: L-Histidine <=> Urocanate. L-Histidine <=> Urocanate + Ammonia (R01168, EC 4.3.1.3). Catalysed by histidine ammonia-lyase: hutH (J7W19_20380), J7W19_28585.
Step 2: Urocanate <=> 4-Imidazolone-5-propanoate. 4-Imidazolone-5-propanoate <=> Urocanate + H2O (R02914, EC 4.2.1.49). Catalysed by urocanate hydratase: hutU (J7W19_12490).
Step 3: 4-Imidazolone-5-propanoate <=> N-Formimino-L-glutamate. 4-Imidazolone-5-propanoate + H2O <=> N-Formimino-L-glutamate (R02288, EC 3.5.2.7). Catalysed by imidazolonepropionase: J7W19_12475.
Step 4: N-Formimino-L-glutamate <=> N-Formyl-L-glutamate. Reaction R02286.
Step 5: N-Formyl-L-glutamate <=> L-Glutamate. Reaction R00525.

Isoleucine biosynthesis, pyruvate => 2-oxobutanoate (module M00535, partly present):
Step 1: Pyruvate <=> (R)-2-Methylmalate. Reaction R07399.
Step 2: (R)-2-Methylmalate <=> 2-Methylmaleate. (R)-2-Methylmalate <=> 2-Methylmaleate + H2O (R03896, EC 4.2.1.35). Catalysed by 3-isopropylmalate/(R)-2-methylmalate dehydratase large subunit: leuC, J7W19_27545; 3-isopropylmalate/(R)-2-methylmalate dehydratase small subunit: leuD, J7W19_27560.
Step 3: 2-Methylmaleate <=> D-erythro-3-Methylmalate. 2-Methylmaleate + H2O <=> D-erythro-3-Methylmalate (R03898, EC 4.2.1.35). Catalysed by 3-isopropylmalate/(R)-2-methylmalate dehydratase large subunit: leuC, J7W19_27545; 3-isopropylmalate/(R)-2-methylmalate dehydratase small subunit: leuD, J7W19_27560.
Step 4: D-erythro-3-Methylmalate <=> 2-Oxobutanoate. 2-Oxobutanoate + CO2 + NADH + H+ <=> D-erythro-3-Methylmalate + NAD+ (R00994, EC 1.1.1.85). Catalysed by 3-isopropylmalate dehydrogenase: J7W19_23150, J7W19_27550.

Guanine ribonucleotide degradation, GMP => Urate (module M00959, partly present):
Step 1: GMP <=> Guanosine. GMP + H2O <=> Guanosine + Orthophosphate (R01227, EC 3.1.3.5). Catalysed by 5'-nucleotidase: J7W19_18650; 5'-nucleotidase: J7W19_11580.
Step 2: Guanosine <=> Guanine. Guanosine + Orthophosphate <=> Guanine + alpha-D-Ribose 1-phosphate (R02147, EC 2.4.2.1). Catalysed by purine-nucleoside phosphorylase: J7W19_20295; purine-nucleoside/S-methyl-5'-thioadenosine phosphorylase / adenosine deaminase: pgeF.
Step 3: Guanine <=> Xanthine. Reaction R01676.
Step 4: Xanthine <=> Urate. Reaction R02103 (J7W19_07165, J7W19_27770, J7W19_07170, J7W19_27765, J7W19_07175, J7W19_27760), as in step 7 of module M00958.

Thiamine salvage pathway, HMP/HET => TMP (module M00899, partly present):
Step 1: 5-(2-Hydroxyethyl)-4-methylthiazole <=> 4-Methyl-5-(2-phosphooxyethyl)thiazole. Reaction R04448.
Step 2: New starting compound: 4-Amino-5-hydroxymethyl-2-methylpyrimidine <=> 4-Amino-2-methyl-5-(phosphooxymethyl)pyrimidine. ATP + 4-Amino-5-hydroxymethyl-2-methylpyrimidine <=> ADP + 4-Amino-2-methyl-5-(phosphooxymethyl)pyrimidine (R03471, EC 2.7.1.49). Catalysed by hydroxymethylpyrimidine/phosphomethylpyrimidine kinase: thiD.
Step 3: 4-Amino-2-methyl-5-(phosphooxymethyl)pyrimidine <=> 4-Amino-5-hydroxymethyl-2-methylpyrimidine diphosphate. Reaction R04509 (thiD), as in step 7 of module M00895.
Step 4: 4-Amino-5-hydroxymethyl-2-methylpyrimidine diphosphate + 4-Methyl-5-(2-phosphooxyethyl)thiazole <=> Thiamin monophosphate. 4-Amino-5-hydroxymethyl-2-methylpyrimidine diphosphate + 4-Methyl-5-(2-phosphooxyethyl)thiazole <=> Diphosphate + Thiamin monophosphate (R03223, EC 2.5.1.3). Catalysed by thiamine-phosphate pyrophosphorylase: J7W19_08285.

GABA biosynthesis, eukaryotes, putrescine => GABA (module M00135, partly present):
Step 1: Putrescine <=> N-Acetylputrescine. Reaction R01156.
Step 2: N-Acetylputrescine <=> N4-Acetylaminobutanal. N-Acetylputrescine + H2O + Oxygen <=> N4-Acetylaminobutanal + Ammonia + Hydrogen peroxide (R04025, EC 1.4.3.4). Catalysed by monoamine oxidase: J7W19_26985.
Step 3: N4-Acetylaminobutanal <=> 4-Acetamidobutanoate. N4-Acetylaminobutanal + NAD+ + H2O <=> 4-Acetamidobutanoate + NADH + H+ (R05050, EC 1.2.1.3). Catalysed by aldehyde dehydrogenase (NAD+): J7W19_06380, J7W19_17925, J7W19_20225.
Step 4: 4-Acetamidobutanoate <=> 4-Aminobutanoate. Reaction R01987.

dTDP-L-olivose biosynthesis (module M00801, partly present):
Step 1: dTDP-4-oxo-6-deoxy-D-glucose <=> dTDP-3,4-dioxo-2,6-dideoxy-D-glucose. dTDP-4-oxo-6-deoxy-D-glucose <=> dTDP-3,4-dioxo-2,6-dideoxy-D-glucose + H2O (R05518, EC 4.2.1.159). Catalysed by dTDP-4-dehydro-6-deoxy-alpha-D-glucopyranose 2,3-dehydratase: J7W19_17605, J7W19_28800.
Step 2: dTDP-3,4-dioxo-2,6-dideoxy-D-glucose <=> dTDP-4-oxo-2,6-dideoxy-D-glucose. dTDP-3,4-dioxo-2,6-dideoxy-D-glucose + NADPH + H+ <=> dTDP-4-oxo-2,6-dideoxy-D-glucose + NADP+ (R05526, EC 1.1.1.384). Catalysed by dTDP-3,4-didehydro-2,6-dideoxy-alpha-D-glucose 3-reductase: J7W19_17600.
Step 3: dTDP-4-oxo-2,6-dideoxy-D-glucose <=> dTDP-4-oxo-2,6-dideoxy-L-mannose. Reaction R08597.
Step 4: dTDP-4-oxo-2,6-dideoxy-L-mannose <=> dTDP-L-olivose. Reaction R06434.

dTDP-L-Rha biosynthesis, Glc-1P => dTDP-L-Rha (module M00793, partly present):
Step 1: D-Glucose 1-phosphate <=> dTDP-glucose. dTTP + D-Glucose 1-phosphate <=> Diphosphate + dTDP-glucose (R02328, EC 2.7.7.24). Catalysed by glucose-1-phosphate thymidylyltransferase: J7W19_17730, J7W19_31710.
Step 2: dTDP-glucose <=> dTDP-4-oxo-6-deoxy-D-glucose. dTDP-glucose <=> dTDP-4-oxo-6-deoxy-D-glucose + H2O (R06513, EC 4.2.1.46). Catalysed by dTDP-glucose 4,6-dehydratase: J7W19_01760, rfbB (J7W19_10995), J7W19_17700, rfbB (J7W19_17725).
Step 3: dTDP-4-oxo-6-deoxy-D-glucose <=> dTDP-4-dehydro-beta-L-rhamnose. Reaction R06514.
Step 4: dTDP-4-dehydro-beta-L-rhamnose <=> dTDP-L-rhamnose. Reaction R02777.

GDP-DDmanHep biosynthesis, sedoheptulose-7P => GDP-DDmanHep (module M01028, partly present):
Step 1: Sedoheptulose 7-phosphate <=> D-glycero-alpha-D-manno-Heptose 7-phosphate (R09769, EC 5.3.1.28). Catalysed by D-sedoheptulose 7-phosphate isomerase: J7W19_01795.
Step 2: D-glycero-alpha-D-manno-Heptose 7-phosphate <=> D-glycero-alpha-D-manno-Heptose 1,7-bisphosphate. Reaction R09770.
Step 3: D-glycero-alpha-D-manno-Heptose 1,7-bisphosphate <=> D-glycero-alpha-D-manno-Heptose 1-phosphate. D-glycero-alpha-D-manno-Heptose 1,7-bisphosphate + H2O <=> D-glycero-alpha-D-manno-Heptose 1-phosphate + Orthophosphate (R09771, EC 3.1.3.83). Catalysed by D-glycero-D-manno-heptose 1,7-bisphosphate phosphatase: J7W19_01775.
Step 4: D-glycero-alpha-D-manno-Heptose 1-phosphate <=> GDP-D-glycero-alpha-D-manno-heptose. Reaction R09772.

Further reactions:
  Acetoacetyl-[acp] <=> (3R)-3-Hydroxybutanoyl-[acyl-carrier protein]. (3R)-3-Hydroxybutanoyl-[acyl-carrier protein] + NADP+ <=> Acetoacetyl-[acp] + NADPH + H+ (R04533, EC 1.1.1.100). Catalysed by 3-oxoacyl-[acyl-carrier protein] reductase: fabG, J7W19_06310, J7W19_07045, J7W19_21260, J7W19_25910, J7W19_30880.
  (3R)-3-Hydroxybutanoyl-[acyl-carrier protein] <=> But-2-enoyl-[acyl-carrier protein]. (3R)-3-Hydroxybutanoyl-[acyl-carrier protein] <=> But-2-enoyl-[acyl-carrier protein] + H2O (R04428, EC 4.2.1.59). Catalysed by 3-hydroxyacyl-[acyl-carrier-protein] dehydratase: fabZ.
  Butyryl-[acp] + Malonyl-[acyl-carrier protein] <=> 3-Oxohexanoyl-[acp]. Butyryl-[acp] + Malonyl-[acyl-carrier protein] <=> 3-Oxohexanoyl-[acp] + CO2 + Acyl-carrier protein (R04952, EC 2.3.1.179). Catalysed by 3-oxoacyl-[acyl-carrier-protein] synthase II: J7W19_02375, J7W19_02380, J7W19_05565, fabF, J7W19_25935, J7W19_28575.
  3-Oxohexanoyl-[acp] <=> (3R)-3-Hydroxyhexanoyl-[acyl-carrier protein]. (3R)-3-Hydroxyhexanoyl-[acyl-carrier protein] + NADP+ <=> 3-Oxohexanoyl-[acp] + NADPH + H+ (R04953, EC 1.1.1.100). Catalysed by 3-oxoacyl-[acyl-carrier protein] reductase: fabG, J7W19_06310, J7W19_07045, J7W19_21260, J7W19_25910, J7W19_30880.
  (3R)-3-Hydroxyhexanoyl-[acyl-carrier protein] <=> trans-Hex-2-enoyl-[acp]. (3R)-3-Hydroxyhexanoyl-[acyl-carrier protein] <=> trans-Hex-2-enoyl-[acp] + H2O (R04954, EC 4.2.1.59). Catalysed by 3-hydroxyacyl-[acyl-carrier-protein] dehydratase: fabZ.
  Hexanoyl-[acp] + Malonyl-[acyl-carrier protein] <=> 3-Oxooctanoyl-[acp]. Hexanoyl-[acp] + Malonyl-[acyl-carrier protein] <=> 3-Oxooctanoyl-[acp] + CO2 + Acyl-carrier protein (R04957, EC 2.3.1.179). Catalysed by 3-oxoacyl-[acyl-carrier-protein] synthase II: J7W19_02375, J7W19_02380, J7W19_05565, fabF, J7W19_25935, J7W19_28575.
  3-Oxooctanoyl-[acp] <=> (3R)-3-Hydroxyoctanoyl-[acyl-carrier protein]. (3R)-3-Hydroxyoctanoyl-[acyl-carrier protein] + NADP+ <=> 3-Oxooctanoyl-[acp] + NADPH + H+ (R04536, EC 1.1.1.100). Catalysed by 3-oxoacyl-[acyl-carrier protein] reductase: fabG, J7W19_06310, J7W19_07045, J7W19_21260, J7W19_25910, J7W19_30880.
  (3R)-3-Hydroxyoctanoyl-[acyl-carrier protein] <=> trans-Oct-2-enoyl-[acp]. (3R)-3-Hydroxyoctanoyl-[acyl-carrier protein] <=> trans-Oct-2-enoyl-[acp] + H2O (R04537, EC 4.2.1.59). Catalysed by 3-hydroxyacyl-[acyl-carrier-protein] dehydratase: fabZ.
  Octanoyl-[acp] + Malonyl-[acyl-carrier protein] <=> 3-Oxodecanoyl-[acp]. Octanoyl-[acp] + Malonyl-[acyl-carrier protein] <=> 3-Oxodecanoyl-[acp] + CO2 + Acyl-carrier protein (R04960, EC 2.3.1.179). Catalysed by 3-oxoacyl-[acyl-carrier-protein] synthase II: J7W19_02375, J7W19_02380, J7W19_05565, fabF, J7W19_25935, J7W19_28575.
  3-Oxodecanoyl-[acp] <=> (3R)-3-Hydroxydecanoyl-[acyl-carrier protein]. (3R)-3-Hydroxydecanoyl-[acyl-carrier protein] + NADP+ <=> 3-Oxodecanoyl-[acp] + NADPH (R04534, EC 1.1.1.100). Catalysed by 3-oxoacyl-[acyl-carrier protein] reductase: fabG, J7W19_06310, J7W19_07045, J7W19_21260, J7W19_25910, J7W19_30880.
  (3R)-3-Hydroxydecanoyl-[acyl-carrier protein] <=> trans-Dec-2-enoyl-[acp]. (3R)-3-Hydroxydecanoyl-[acyl-carrier protein] <=> trans-Dec-2-enoyl-[acp] + H2O (R04535, EC 4.2.1.59). Catalysed by 3-hydroxyacyl-[acyl-carrier-protein] dehydratase: fabZ.
  Decanoyl-[acp] + Malonyl-[acyl-carrier protein] <=> 3-Oxododecanoyl-[acp]. Decanoyl-[acp] + Malonyl-[acyl-carrier protein] <=> 3-Oxododecanoyl-[acp] + CO2 + Acyl-carrier protein (R04963, EC 2.3.1.179). Catalysed by 3-oxoacyl-[acyl-carrier-protein] synthase II: J7W19_02375, J7W19_02380, J7W19_05565, fabF, J7W19_25935, J7W19_28575.
  3-Oxododecanoyl-[acp] <=> (3R)-3-Hydroxydodecanoyl-[acyl-carrier protein]. (3R)-3-Hydroxydodecanoyl-[acyl-carrier protein] + NADP+ <=> 3-Oxododecanoyl-[acp] + NADPH + H+ (R04964, EC 1.1.1.100). Catalysed by 3-oxoacyl-[acyl-carrier protein] reductase: fabG, J7W19_06310, J7W19_07045, J7W19_21260, J7W19_25910, J7W19_30880.
  (3R)-3-Hydroxydodecanoyl-[acyl-carrier protein] <=> trans-Dodec-2-enoyl-[acp]. (3R)-3-Hydroxydodecanoyl-[acyl-carrier protein] <=> trans-Dodec-2-enoyl-[acp] + H2O (R04965, EC 4.2.1.59). Catalysed by 3-hydroxyacyl-[acyl-carrier-protein] dehydratase: fabZ.
  Dodecanoyl-[acyl-carrier protein] + Malonyl-[acyl-carrier protein] <=> 3-Oxotetradecanoyl-[acp]. Dodecanoyl-[acyl-carrier protein] + Malonyl-[acyl-carrier protein] <=> 3-Oxotetradecanoyl-[acp] + CO2 + Acyl-carrier protein (R04726, EC 2.3.1.179). Catalysed by 3-oxoacyl-[acyl-carrier-protein] synthase II: J7W19_02375, J7W19_02380, J7W19_05565, fabF, J7W19_25935, J7W19_28575.
  3-Oxotetradecanoyl-[acp] <=> (3R)-3-Hydroxytetradecanoyl-[acyl-carrier protein]. (3R)-3-Hydroxytetradecanoyl-[acyl-carrier protein] + NADP+ <=> 3-Oxotetradecanoyl-[acp] + NADPH + H+ (R04566, EC 1.1.1.100). Catalysed by 3-oxoacyl-[acyl-carrier protein] reductase: fabG, J7W19_06310, J7W19_07045, J7W19_21260, J7W19_25910, J7W19_30880.
  (3R)-3-Hydroxytetradecanoyl-[acyl-carrier protein] <=> trans-Tetradec-2-enoyl-[acp]. (3R)-3-Hydroxytetradecanoyl-[acyl-carrier protein] <=> trans-Tetradec-2-enoyl-[acp] + H2O (R04568, EC 4.2.1.59). Catalysed by 3-hydroxyacyl-[acyl-carrier-protein] dehydratase: fabZ.
  Tetradecanoyl-[acp] + Malonyl-[acyl-carrier protein] <=> 3-Oxohexadecanoyl-[acp]. Tetradecanoyl-[acp] + Malonyl-[acyl-carrier protein] <=> 3-Oxohexadecanoyl-[acp] + CO2 + Acyl-carrier protein (R04968, EC 2.3.1.179). Catalysed by 3-oxoacyl-[acyl-carrier-protein] synthase II: J7W19_02375, J7W19_02380, J7W19_05565, fabF, J7W19_25935, J7W19_28575.
  3-Oxohexadecanoyl-[acp] <=> (3R)-3-Hydroxypalmitoyl-[acyl-carrier protein]. (3R)-3-Hydroxypalmitoyl-[acyl-carrier protein] + NADP+ <=> 3-Oxohexadecanoyl-[acp] + NADPH + H+ (R04543, EC 1.1.1.100). Catalysed by 3-oxoacyl-[acyl-carrier protein] reductase: fabG, J7W19_06310, J7W19_07045, J7W19_21260, J7W19_25910, J7W19_30880.
  (3R)-3-Hydroxypalmitoyl-[acyl-carrier protein] <=> trans-Hexadec-2-enoyl-[acp]. (3R)-3-Hydroxypalmitoyl-[acyl-carrier protein] <=> trans-Hexadec-2-enoyl-[acp] + H2O (R04544, EC 4.2.1.59). Catalysed by 3-hydroxyacyl-[acyl-carrier-protein] dehydratase: fabZ.
  (25R)-3alpha,7alpha,12alpha-Trihydroxy-5beta-cholestan-26-oyl-CoA <=> (25S)-3alpha,7alpha,12alpha-Trihydroxy-5beta-cholestan-26-oyl-CoA (R08734, EC 5.1.99.4). Catalysed by alpha-methylacyl-CoA racemase: J7W19_27080.
  (25R)-3alpha,7alpha-Dihydroxy-5beta-cholestanoyl-CoA <=> (25S)-3alpha,7alpha-Dihydroxy-5beta-cholestanoyl-CoA (R08739, EC 5.1.99.4). Catalysed by alpha-methylacyl-CoA racemase: J7W19_27080.
  3-Hydroxypropionyl-CoA <=> Propenoyl-CoA. 3-Hydroxypropionyl-CoA <=> Propenoyl-CoA + H2O (R03045, EC 4.2.1.17). Catalysed by enoyl-CoA hydratase: J7W19_22690, J7W19_27720; 3-hydroxyacyl-CoA dehydrogenase / enoyl-CoA hydratase / 3-hydroxybutyryl-CoA epimerase: J7W19_27095.
  (3S)-Citramalyl-CoA <=> Acetyl-CoA + Pyruvate (R00237, EC 4.1.3.25). Catalysed by (S)-citramalyl-CoA lyase: J7W19_01980.
  Malonyl-CoA <=> 3,5,7,9,11,13,15-Heptaoxo-hexadecanoyl-[acp]. 8 Malonyl-CoA + Acyl-carrier protein <=> 3,5,7,9,11,13,15-Heptaoxo-hexadecanoyl-[acp] + 8 CO2 + 8 CoA (R09258, EC 2.3.1.-). Catalysed by minimal PKS ketosynthase (KS/KS alpha): J7W19_30835; minimal PKS chain-length factor (CLF/KS beta): J7W19_30840.
  3,5,7,9,11,13,15-Heptaoxo-hexadecanoyl-[acp] <=> 7,9,12-Octaketide intermediate 1 (R09259). Catalysed by minimal PKS ketosynthase (KS/KS alpha): J7W19_30835; minimal PKS chain-length factor (CLF/KS beta): J7W19_30840.
  7,9,12-Octaketide intermediate 1 <=> 7,9,12-Octaketide intermediate 2. 7,9,12-Octaketide intermediate 1 + NADPH + H+ <=> 7,9,12-Octaketide intermediate 2 + NADP+ (R09262, EC 1.1.1.-). Catalysed by ketoreductase: fabG (J7W19_30850).
  Malonamoyl-[acyl-carrier protein] + Malonyl-CoA <=> 18-Carbamoyl-3,5,7,9,11,13,15,17-octaoxooctadecanoyl-[acp]. Malonamoyl-[acyl-carrier protein] + 8 Malonyl-CoA <=> 18-Carbamoyl-3,5,7,9,11,13,15,17-octaoxooctadecanoyl-[acp] + 8 CO2 + 8 CoA (R11516, EC 2.3.1.260). Catalysed by minimal PKS ketosynthase (KS/KS alpha): J7W19_30835; minimal PKS chain-length factor (CLF/KS beta): J7W19_30840.
  18-Carbamoyl-3,5,7,9,11,13,15,17-octaoxooctadecanoyl-[acp] <=> C-9 Reduced nonaketamide. 18-Carbamoyl-3,5,7,9,11,13,15,17-octaoxooctadecanoyl-[acp] + NADPH + H+ <=> C-9 Reduced nonaketamide + NADP+ (R06642, EC 1.1.1.-). Catalysed by ketoreductase: fabG.
  Malonyl-CoA <=> 3,5,7,9,11,13,15,17,19-Nonaoxo-eicosanoyl-[acp]. 10 Malonyl-CoA + Acyl-carrier protein <=> 3,5,7,9,11,13,15,17,19-Nonaoxo-eicosanoyl-[acp] + 10 CO2 + 10 CoA (R06643, EC 2.3.1.235, 2.3.1.-). Catalysed by minimal PKS ketosynthase (KS/KS alpha): J7W19_30835; minimal PKS chain-length factor (CLF/KS beta): J7W19_30840.
  7,9,12-Decaketide intermediate 1 <=> 7,9,12-Decaketide intermediate 2. 7,9,12-Decaketide intermediate 1 + NADPH + H+ <=> 7,9,12-Decaketide intermediate 2 + NADP+ (R09263, EC 1.1.1.-). Catalysed by ketoreductase: fabG.
  Long-chain trans-2-enoyl-[acyl-carrier protein] => Long-chain acyl-[acyl-carrier protein]. Long-chain acyl-[acyl-carrier protein] + NAD+ <=> Long-chain trans-2-enoyl-[acyl-carrier protein] + NADH + H+ (R13261, EC 1.3.1.118). Catalysed by meromycolic acid enoyl-[acyl-carrier protein] reductase: fabI (J7W19_06960).
  Very-long-chain trans-2-enoyl-[acyl-carrier protein] => Very-long-chain acyl-[acyl-carrier protein]. Very-long-chain acyl-[acyl-carrier protein] + NAD+ <=> Very-long-chain trans-2-enoyl-[acyl-carrier protein] + NADH + H+ (R13265, EC 1.3.1.118). Catalysed by meromycolic acid enoyl-[acyl-carrier protein] reductase: fabI.
  Ultra-long-chain mono-unsaturated trans-2-enoyl-[acyl-carrier protein] <=> Ultra-long-chain mono-unsaturated acyl-[acyl-carrier protein]. Ultra-long-chain mono-unsaturated acyl-[acyl-carrier protein] + NAD+ <=> Ultra-long-chain mono-unsaturated trans-2-enoyl-[acyl-carrier protein] + NADH + H+ (R13269, EC 1.3.1.118). Catalysed by meromycolic acid enoyl-[acyl-carrier protein] reductase: fabI.
  Ultra-long-chain di-unsaturated trans-2-enoyl-[acyl-carrier protein] <=> Ultra-long-chain di-unsaturated acyl-[acyl-carrier protein]. Ultra-long-chain di-unsaturated acyl-[acyl-carrier protein] + NAD+ <=> Ultra-long-chain di-unsaturated trans-2-enoyl-[acyl-carrier protein] + NADH + H+ (R13273, EC 1.3.1.118). Catalysed by meromycolic acid enoyl-[acyl-carrier protein] reductase: fabI.
  2-Hydroxymuconate <=> gamma-Oxalocrotonate (R03966, EC 5.3.2.6). Catalysed by 4-oxalocrotonate tautomerase: J7W19_06305.
  Acetaldehyde <=> Acetyl-CoA. Acetaldehyde + CoA + NAD+ <=> Acetyl-CoA + NADH + H+ (R00228, EC 1.2.1.10). Catalysed by acetaldehyde dehydrogenase / alcohol dehydrogenase: adhE (J7W19_00575).
  2-Hydroxy-5-methyl-cis,cis-muconate <=> 2-Oxo-5-methyl-cis-muconate (R05389, EC 5.3.2.6). Catalysed by 4-oxalocrotonate tautomerase: J7W19_06305.
  2-Methylbutanoyl-CoA <=> 6,8a-Seco-6,8a-deoxy-5-oxoavermectin ''1a'' aglycone. 2-Methylbutanoyl-CoA + 5 Methylmalonyl-CoA + 7 Malonyl-CoA + 9 NADPH + 9 H+ <=> 6,8a-Seco-6,8a-deoxy-5-oxoavermectin ''1a'' aglycone + 12 CO2 + 13 CoA + 6 H2O + 9 NADP+ (R06481). Catalysed by avermectin polyketide synthase AveA4: J7W19_03235.
  2-Methylpropanoyl-CoA <=> 6,8a-Seco-6,8a-deoxy-5-oxoavermectin ''1b'' aglycone. 2-Methylpropanoyl-CoA + 5 Methylmalonyl-CoA + 7 Malonyl-CoA + 9 NADPH + 9 H+ <=> 6,8a-Seco-6,8a-deoxy-5-oxoavermectin ''1b'' aglycone + 12 CO2 + 13 CoA + 6 H2O + 9 NADP+ (R06483). Catalysed by avermectin polyketide synthase AveA4: J7W19_03235.
  3-Oxo-OPC8-CoA <=> OPC6-CoA. OPC6-CoA + Acetyl-CoA <=> CoA + 3-Oxo-OPC8-CoA (R07891, EC 2.3.1.16). Catalysed by acetyl-CoA acyltransferase: J7W19_24980.
  3-Oxo-OPC6-CoA <=> OPC4-CoA. OPC4-CoA + Acetyl-CoA <=> CoA + 3-Oxo-OPC6-CoA (R07895, EC 2.3.1.16). Catalysed by acetyl-CoA acyltransferase: J7W19_24980.
  3-Oxo-OPC4-CoA <=> (+)-7-Isojasmonic acid CoA. (+)-7-Isojasmonic acid CoA + Acetyl-CoA <=> CoA + 3-Oxo-OPC4-CoA (R07899, EC 2.3.1.16). Catalysed by acetyl-CoA acyltransferase: J7W19_24980.
  Crotonoyl-CoA <=> (2S)-Ethylmalonyl-CoA. (2S)-Ethylmalonyl-CoA + NADP+ <=> Crotonoyl-CoA + CO2 + NADPH + H+ (R09291, EC 1.3.1.85). Catalysed by crotonyl-CoA carboxylase/reductase: ccrA (J7W19_12560).
  (2S)-Ethylmalonyl-CoA <=> (2R)-Ethylmalonyl-CoA (R09979, EC 5.1.99.1). Catalysed by methylmalonyl-CoA/ethylmalonyl-CoA epimerase: mce.
  (2R)-Ethylmalonyl-CoA <=> (2S)-Methylsuccinyl-CoA (R09292, EC 5.4.99.63). Catalysed by ethylmalonyl-CoA mutase: J7W19_26400.
  2-Oxoglutarate <=> L-Glutamate. L-Glutamate + NADP+ + H2O <=> 2-Oxoglutarate + Ammonia + NADPH + H+ (R00248, EC 1.4.1.13). Catalysed by glutamate synthase (NADPH) large chain: gltB (J7W19_07885); glutamate synthase (NADPH) small chain: J7W19_07880.
  L-Glutamate <=> L-threo-3-Methylaspartate. L-threo-3-Methylaspartate <=> L-Glutamate (R00262, EC 5.4.99.1). Catalysed by methylaspartate mutase sigma subunit: J7W19_32100; methylaspartate mutase epsilon subunit: J7W19_32095.
  D-Erythrose 4-phosphate + Glycerone phosphate <=> Sedoheptulose 1,7-bisphosphate. Sedoheptulose 1,7-bisphosphate <=> Glycerone phosphate + D-Erythrose 4-phosphate (R01829, EC 4.1.2.13). Catalysed by fructose-bisphosphate aldolase, class II: fbaA, J7W19_18905.
  5'-Methylthioadenosine <=> S-Methyl-5-thio-D-ribose 1-phosphate. 5'-Methylthioadenosine + Orthophosphate <=> Adenine + S-Methyl-5-thio-D-ribose 1-phosphate (R01402, EC 2.4.2.28). Catalysed by 5'-methylthioadenosine phosphorylase: J7W19_13145; purine-nucleoside/S-methyl-5'-thioadenosine phosphorylase / adenosine deaminase: pgeF.
  S-Methyl-5-thio-D-ribose 1-phosphate <=> S-Methyl-5-thio-D-ribulose 1-phosphate (R04420, EC 5.3.1.23). Catalysed by methylthioribose-1-phosphate isomerase: mtnA (J7W19_12240).
  Cobalt-sirohydrochlorin <=> Cobalt-factor III. Cobalt-sirohydrochlorin + S-Adenosyl-L-methionine <=> Cobalt-factor III + S-Adenosyl-L-homocysteine (R05808, EC 2.1.1.151). Catalysed by precorrin-2 C20-methyltransferase / precorrin-3B C17-methyltransferase: J7W19_28805.
  Cobalt-precorrin 4 <=> Cobalt-precorrin 5A. Cobalt-precorrin 4 + S-Adenosyl-L-methionine <=> Cobalt-precorrin 5A + S-Adenosyl-L-homocysteine (R05810, EC 2.1.1.271). Catalysed by precorrin-4/cobalt-precorrin-4 C11-methyltransferase: cobM.
  Cobalt-precorrin 5B <=> Cobalt-precorrin 6. Cobalt-precorrin 5B + S-Adenosyl-L-methionine <=> Cobalt-precorrin 6 + S-Adenosyl-L-homocysteine (R07773, EC 2.1.1.195). Catalysed by cobalt-precorrin-5B (C1)-methyltransferase: J7W19_28790.
  Cobalt-precorrin 6 <=> Cobalt-dihydro-precorrin 6. Cobalt-precorrin 6 + NADH + H+ <=> Cobalt-dihydro-precorrin 6 + NAD+ (R05812, EC 1.3.1.106). Catalysed by precorrin-6A/cobalt-precorrin-6A reductase: J7W19_28795.
  Cobalt-dihydro-precorrin 6 <=> Cobalt-precorrin 7. Cobalt-dihydro-precorrin 6 + S-Adenosyl-L-methionine <=> Cobalt-precorrin 7 + S-Adenosyl-L-homocysteine + CO2 (R07774, EC 2.1.1.196). Catalysed by precorrin-6B C5,15-methyltransferase / cobalt-precorrin-6B C5,C15-methyltransferase: cbiE.
  Cobalt-precorrin 7 <=> Cobalt-precorrin 8. Cobalt-precorrin 7 + S-Adenosyl-L-methionine <=> Cobalt-precorrin 8 + S-Adenosyl-L-homocysteine (R07775, EC 2.1.1.289). Catalysed by precorrin-6B C5,15-methyltransferase / cobalt-precorrin-6B C5,C15-methyltransferase: cbiE.
  Cobalt-precorrin 8 <=> Cobyrinate (R05814, EC 5.4.99.60). Catalysed by precorrin-8X/cobalt-precorrin-8 methylmutase: J7W19_28810.
  Cobyrinate <=> Cob(II)yrinate a,c diamide. Cobyrinate + 2 L-Glutamine + 2 ATP + 2 H2O <=> Cob(II)yrinate a,c diamide + 2 L-Glutamate + 2 ADP + 2 Orthophosphate (R05815, EC 6.3.5.11). Catalysed by cobyrinic acid a,c-diamide synthase: J7W19_07155.
  Geranylgeranyl diphosphate <=> Prephytoene diphosphate. 2 Geranylgeranyl diphosphate <=> Diphosphate + Prephytoene diphosphate (R02065, EC 2.5.1.32). Catalysed by 15-cis-phytoene synthase: hpnD (J7W19_27220), J7W19_31215.
  Prephytoene diphosphate <=> 15-cis-Phytoene. Prephytoene diphosphate <=> Diphosphate + 15-cis-Phytoene (R04218, EC 2.5.1.32). Catalysed by 15-cis-phytoene synthase: hpnD, J7W19_31215.
  trans-Anhydromevalonate 5-phosphate <=> Isopentenyl phosphate. trans-Anhydromevalonate 5-phosphate <=> Isopentenyl phosphate + CO2 (R12895, EC 4.1.1.126). Catalysed by flavin prenyltransferase: J7W19_14555.
  Chorismate <=> 2-Amino-2-deoxyisochorismate. 2-Amino-2-deoxyisochorismate + L-Glutamate <=> Chorismate + L-Glutamine (R08956, EC 2.6.1.86). Catalysed by 2-amino-4-deoxychorismate synthase: J7W19_08350.
  5-Methylphenazine-1-carboxylate <=> Pyocyanine. 5-Methylphenazine-1-carboxylate + NADH + Oxygen <=> Pyocyanine + NAD+ + CO2 + H2O (R11346, EC 1.14.13.218). Catalysed by 5-methylphenazine-1-carboxylate 1-monooxygenase: J7W19_26555, J7W19_31275.
